One subsystem of GCF_020709315.1 (pascalaldo/bigg_models_data), a genome-scale metabolic model of an organism or community that the file does not name: 124 reactions and 171 genes.
The model file names no subsystems; reactions are grouped by the subsystem or pathway that their identifiers have in BiGG, VMH, KEGG or MetaCyc, so a group may be only a fragment of its pathway.

1. 2  hydroxymethyl phenol transport inout via proton symport
   2 Hydroxymethyl phenol [extracellular space] + H+ [extracellular space] <=> 2 Hydroxymethyl phenol [cytosol] + H+ [cytosol]

2. 2 Phosphoglycolate transport inout via proton symport
   2-Phosphoglycolate [extracellular space] + H+ [extracellular space] <=> 2-Phosphoglycolate [cytosol] + H+ [cytosol]

3. N-Acetyl-D-glucosamine transport via PEP:Pyr PTS
   N-Acetyl-D-glucosamine [extracellular space] + Phosphoenolpyruvate [cytosol] => N-Acetyl-D-glucosamine 6-phosphate [cytosol] + Pyruvate [cytosol]
   Genes: CLOINNGCF_020709315_10105 or (CLOINNGCF_020709315_04450 and CLOINNGCF_020709315_15545) or (CLOINNGCF_020709315_04450 and CLOINNGCF_020709315_15545 and CLOINNGCF_020709315_20480)

4. Galactose transport via PTS
   D-Galactose [extracellular space] + Phosphoenolpyruvate [cytosol] <=> D-Galactose 6-phosphate [cytosol] + Pyruvate [cytosol]
   Genes: CLOINNGCF_020709315_04450 and CLOINNGCF_020709315_15545

5. Lactose transport via PEP:Pyr PTS
   Lactose [extracellular space] + Phosphoenolpyruvate [cytosol] <=> Lactose-6-phosphate [cytosol] + Pyruvate [cytosol]

6. Dipeptide transport via ABC system ala-gln
   Ala-Gln [extracellular space] + ATP [cytosol] + H2O [cytosol] => ADP [cytosol] + Ala-Gln [cytosol] + H+ [cytosol] + Phosphate [cytosol]

7. Dipeptide transport via ABC system ala-gly
   L-alanylglycine [extracellular space] + ATP [cytosol] + H2O [cytosol] => ADP [cytosol] + L-alanylglycine [cytosol] + H+ [cytosol] + Phosphate [cytosol]

8. Dipeptide transport via ABC system ala-his
   Ala-His [extracellular space] + ATP [cytosol] + H2O [cytosol] => ADP [cytosol] + Ala-His [cytosol] + H+ [cytosol] + Phosphate [cytosol]

9. Dipeptide transport via ABC system ala-leu
   Ala-Leu [extracellular space] + ATP [cytosol] + H2O [cytosol] => ADP [cytosol] + Ala-Leu [cytosol] + H+ [cytosol] + Phosphate [cytosol]

10. Dipeptide transport via ABC system ala-thr
   Ala-L-Thr-L [extracellular space] + ATP [cytosol] + H2O [cytosol] => ADP [cytosol] + Ala-L-Thr-L [cytosol] + H+ [cytosol] + Phosphate [cytosol]

11. L-alanine transport via ABC system
   L-Alanine [extracellular space] + ATP [cytosol] + H2O [cytosol] => ADP [cytosol] + L-Alanine [cytosol] + H+ [cytosol] + Phosphate [cytosol]
   Genes: CLOINNGCF_020709315_09265 or CLOINNGCF_020709315_14860 or CLOINNGCF_020709315_14865 or (CLOINNGCF_020709315_05485 and CLOINNGCF_020709315_05490 and CLOINNGCF_020709315_05495 and CLOINNGCF_020709315_05500 and CLOINNGCF_020709315_05505)

12. Arbutin transport via PEPPyr PTS
   Arbutin [extracellular space] + Phosphoenolpyruvate [cytosol] => Arbutin 6-phosphate [cytosol] + Pyruvate [cytosol]
   Genes: CLOINNGCF_020709315_08125 or (CLOINNGCF_020709315_04450 and CLOINNGCF_020709315_15545) or (CLOINNGCF_020709315_04450 and CLOINNGCF_020709315_15545 and CLOINNGCF_020709315_20215)

13. L-arabinose transport via ABC system, EC 3.6.3.17
   L-Arabinose [extracellular space] + ATP [cytosol] + H2O [cytosol] => ADP [cytosol] + L-Arabinose [cytosol] + H+ [cytosol] + Phosphate [cytosol]
   Genes: CLOINNGCF_020709315_03590 and CLOINNGCF_020709315_03595

14. L-arabinose transport via proton symport
   L-Arabinose [extracellular space] + H+ [extracellular space] => L-Arabinose [cytosol] + H+ [cytosol]
   Genes: CLOINNGCF_020709315_03305

15. L-ascorbate transport via PEP:Pyr PTS
   L-Ascorbate [extracellular space] + Phosphoenolpyruvate [cytosol] => L-ascorbate-6-phosphate [cytosol] + Pyruvate [cytosol]
   Genes: CLOINNGCF_020709315_00525 and CLOINNGCF_020709315_00530 and CLOINNGCF_020709315_04450 and CLOINNGCF_020709315_15545

16. L-aspartate transport via ABC system, EC 3.6.3.21
   L-Aspartate [extracellular space] + ATP [cytosol] + H2O [cytosol] => ADP [cytosol] + L-Aspartate [cytosol] + H+ [cytosol] + Phosphate [cytosol]
   Genes: CLOINNGCF_020709315_09265 or CLOINNGCF_020709315_14860 or CLOINNGCF_020709315_14865 or (CLOINNGCF_020709315_09270 and CLOINNGCF_020709315_21105)

17. Biotin ABC transporter
   ATP [cytosol] + Biotin [extracellular space] + H2O [cytosol] => ADP [cytosol] + Biotin [cytosol] + H+ [cytosol] + Phosphate [cytosol]
   Genes: CLOINNGCF_020709315_14825 and CLOINNGCF_020709315_20240 and CLOINNGCF_020709315_20245 and CLOINNGCF_020709315_20250

18. Calcium efflux  via ABC system, EC 3.6.3.8
   ATP [cytosol] + Calcium [cytosol] + H2O [cytosol] => ADP [cytosol] + Calcium [extracellular space] + H+ [cytosol] + Phosphate [cytosol]
   Genes: CLOINNGCF_020709315_07805

19. Cadmium transport out via ABC system, EC 3.6.3.3, 3.6.3.46
   ATP [cytosol] + Cadmium [cytosol] + H2O [cytosol] => ADP [cytosol] + Cadmium [extracellular space] + H+ [cytosol] + Phosphate [cytosol]
   Genes: CLOINNGCF_020709315_02140

20. Choline sulfate transport in via ABC system
   ATP [cytosol] + Choline sulfate [extracellular space] + H2O [cytosol] => ADP [cytosol] + Choline sulfate [cytosol] + H+ [cytosol] + Phosphate [cytosol]
   Genes: CLOINNGCF_020709315_01745 or CLOINNGCF_020709315_16130

21. L-cysteine transport via ABC system, EC 3.6.3.21
   ATP [cytosol] + L-Cysteine [extracellular space] + H2O [cytosol] => ADP [cytosol] + L-Cysteine [cytosol] + H+ [cytosol] + Phosphate [cytosol]
   Genes: CLOINNGCF_020709315_09265 or CLOINNGCF_020709315_12220 or CLOINNGCF_020709315_14860 or CLOINNGCF_020709315_14865

22. D-alanine transport via proton symport
   D-Alanine [extracellular space] + H+ [extracellular space] => D-Alanine [cytosol] + H+ [cytosol]
   Genes: CLOINNGCF_020709315_02160 or CLOINNGCF_020709315_12545

23. Dipeptide transport via ABC system  ala asp
   Ala L asp L [extracellular space] + ATP [cytosol] + H2O [cytosol] => ADP [cytosol] + Ala L asp L [cytosol] + H+ [cytosol] + Phosphate [cytosol]
   Genes: CLOINNGCF_020709315_05405 and CLOINNGCF_020709315_05465 and CLOINNGCF_020709315_05470 and CLOINNGCF_020709315_05475

24. Dipeptide transport via ABC system  gly glu
   ATP [cytosol] + Gly glu L [extracellular space] + H2O [cytosol] => ADP [cytosol] + Gly glu L [cytosol] + H+ [cytosol] + Phosphate [cytosol]
   Genes: CLOINNGCF_020709315_05405 and CLOINNGCF_020709315_05465 and CLOINNGCF_020709315_05470 and CLOINNGCF_020709315_05475

25. Dipeptide transport via ABC system  met ala
   ATP [cytosol] + H2O [cytosol] + Met L ala L C8H16N2O3S [extracellular space] => ADP [cytosol] + H+ [cytosol] + Met L ala L C8H16N2O3S [cytosol] + Phosphate [cytosol]
   Genes: CLOINNGCF_020709315_05405 and CLOINNGCF_020709315_05465 and CLOINNGCF_020709315_05470 and CLOINNGCF_020709315_05475

26. Dipeptide transport via ABC system  gly asp
   ATP [cytosol] + Gly asp L [extracellular space] + H2O [cytosol] => ADP [cytosol] + Gly asp L [cytosol] + H+ [cytosol] + Phosphate [cytosol]
   Genes: CLOINNGCF_020709315_05405 and CLOINNGCF_020709315_05465 and CLOINNGCF_020709315_05470 and CLOINNGCF_020709315_05475

27. Dipeptide transport via ABC system  gly pro L
   ATP [cytosol] + Gly pro L C7H12N2O3 [extracellular space] + H2O [cytosol] => ADP [cytosol] + Gly pro L C7H12N2O3 [cytosol] + H+ [cytosol] + Phosphate [cytosol]
   Genes: CLOINNGCF_020709315_05405 and CLOINNGCF_020709315_05465 and CLOINNGCF_020709315_05470 and CLOINNGCF_020709315_05475

28. Dipeptide transport via ABC system  cgly
   ATP [cytosol] + Cys Gly [extracellular space] + H2O [cytosol] => ADP [cytosol] + Cys Gly [cytosol] + H+ [cytosol] + Phosphate [cytosol]
   Genes: CLOINNGCF_020709315_05405 and CLOINNGCF_020709315_05465 and CLOINNGCF_020709315_05470 and CLOINNGCF_020709315_05475

29. Dipeptide transport via ABC system  ala glu
   Ala L glu L [extracellular space] + ATP [cytosol] + H2O [cytosol] => ADP [cytosol] + Ala L glu L [cytosol] + H+ [cytosol] + Phosphate [cytosol]
   Genes: CLOINNGCF_020709315_05405 and CLOINNGCF_020709315_05465 and CLOINNGCF_020709315_05470 and CLOINNGCF_020709315_05475

30. Dipeptide transport via ABC system  gly asn
   ATP [cytosol] + Gly asn L [extracellular space] + H2O [cytosol] => ADP [cytosol] + Gly asn L [cytosol] + H+ [cytosol] + Phosphate [cytosol]
   Genes: CLOINNGCF_020709315_05405 and CLOINNGCF_020709315_05465 and CLOINNGCF_020709315_05470 and CLOINNGCF_020709315_05475

31. D-serine transport via proton symport
   H+ [extracellular space] + D-Serine [extracellular space] => H+ [cytosol] + D-Serine [cytosol]
   Genes: CLOINNGCF_020709315_02160

32. Iron (II) transport via ABC system
   ATP [cytosol] + Fe2+ [extracellular space] + H2O [cytosol] => ADP [cytosol] + Fe2+ [cytosol] + H+ [cytosol] + Phosphate [cytosol]
   Genes: CLOINNGCF_020709315_02540 or CLOINNGCF_020709315_05050 or CLOINNGCF_020709315_07015 or CLOINNGCF_020709315_18055 or CLOINNGCF_020709315_21050 or (CLOINNGCF_020709315_07015 and CLOINNGCF_020709315_07020)

33. Iron (III) transport via ABC system, EC 3.6.3.30
   ATP [cytosol] + Iron (Fe3+) [extracellular space] + H2O [cytosol] => ADP [cytosol] + Iron (Fe3+) [cytosol] + H+ [cytosol] + Phosphate [cytosol]
   Genes: CLOINNGCF_020709315_01525 or CLOINNGCF_020709315_01530 or CLOINNGCF_020709315_01535 or CLOINNGCF_020709315_05050 or CLOINNGCF_020709315_20285 or (CLOINNGCF_020709315_01525 and CLOINNGCF_020709315_01530) or (CLOINNGCF_020709315_01525 and CLOINNGCF_020709315_01535) or (CLOINNGCF_020709315_01530 and CLOINNGCF_020709315_01535) or (CLOINNGCF_020709315_01525 and CLOINNGCF_020709315_01530 and CLOINNGCF_020709315_01535)

34. Iron  III  dicitrate transport via ABC system
   ATP [cytosol] + 2 Citrate [extracellular space] + Iron (Fe3+) [extracellular space] + H2O [cytosol] => ADP [cytosol] + 2 Citrate [cytosol] + Iron (Fe3+) [cytosol] + H+ [cytosol] + Phosphate [cytosol]
   Genes: CLOINNGCF_020709315_01525 or CLOINNGCF_020709315_01535 or (CLOINNGCF_020709315_01525 and CLOINNGCF_020709315_01535)

35. D-fructose transport via PEP:Pyr PTS
   D-Fructose [extracellular space] + Phosphoenolpyruvate [cytosol] => D-Fructose 1-phosphate [cytosol] + Pyruvate [cytosol]
   Genes: CLOINNGCF_020709315_03000 or CLOINNGCF_020709315_09585 or CLOINNGCF_020709315_10685 or (CLOINNGCF_020709315_00555 and CLOINNGCF_020709315_14790) or (CLOINNGCF_020709315_05940 and CLOINNGCF_020709315_05945) or (CLOINNGCF_020709315_16335 and CLOINNGCF_020709315_16340) or (CLOINNGCF_020709315_03005 and CLOINNGCF_020709315_04450 and CLOINNGCF_020709315_15545) or (CLOINNGCF_020709315_04450 and CLOINNGCF_020709315_06770 and CLOINNGCF_020709315_15545) or (CLOINNGCF_020709315_04450 and CLOINNGCF_020709315_09585 and CLOINNGCF_020709315_15545) or (CLOINNGCF_020709315_04450 and CLOINNGCF_020709315_15545 and CLOINNGCF_020709315_21060) or (CLOINNGCF_020709315_04450 and CLOINNGCF_020709315_15545 and CLOINNGCF_020709315_21065) or (CLOINNGCF_020709315_04450 and CLOINNGCF_020709315_15545 and CLOINNGCF_020709315_21070) or (CLOINNGCF_020709315_07060 and CLOINNGCF_020709315_16230 and CLOINNGCF_020709315_16235) or (CLOINNGCF_020709315_08470 and CLOINNGCF_020709315_09720 and CLOINNGCF_020709315_10055 and CLOINNGCF_020709315_16905) or (CLOINNGCF_020709315_13195 and CLOINNGCF_020709315_16275 and CLOINNGCF_020709315_17005 and CLOINNGCF_020709315_20435) or (CLOINNGCF_020709315_21160 and CLOINNGCF_020709315_21170 and CLOINNGCF_020709315_21175 and CLOINNGCF_020709315_21180) or (CLOINNGCF_020709315_04450 and CLOINNGCF_020709315_15545 and CLOINNGCF_020709315_16900 and CLOINNGCF_020709315_20545 and CLOINNGCF_020709315_20555)

36. Galactitol transport via PEP:Pyr PTS
   Galactitol [extracellular space] + Phosphoenolpyruvate [cytosol] => Galactitol 1-phosphate [cytosol] + Pyruvate [cytosol]
   Genes: (CLOINNGCF_020709315_04450 and CLOINNGCF_020709315_15545) or (CLOINNGCF_020709315_00340 and CLOINNGCF_020709315_05755 and CLOINNGCF_020709315_06575) or (CLOINNGCF_020709315_00765 and CLOINNGCF_020709315_06580 and CLOINNGCF_020709315_16760) or (CLOINNGCF_020709315_05745 and CLOINNGCF_020709315_05755 and CLOINNGCF_020709315_06580) or (CLOINNGCF_020709315_04450 and CLOINNGCF_020709315_05755 and CLOINNGCF_020709315_06580 and CLOINNGCF_020709315_15545 and CLOINNGCF_020709315_16760)

37. D-glucosamine transport via PEP:Pyr PTS
   D-Glucosamine [extracellular space] + Phosphoenolpyruvate [cytosol] => D-Glucosamine 6-phosphate [cytosol] + Pyruvate [cytosol]
   Genes: CLOINNGCF_020709315_20215 or (CLOINNGCF_020709315_04450 and CLOINNGCF_020709315_15545) or (CLOINNGCF_020709315_04450 and CLOINNGCF_020709315_10105 and CLOINNGCF_020709315_15545)

38. D-glucose transport via ABC system, EC 3.6.3.17
   ATP [cytosol] + D-Glucose [extracellular space] + H2O [cytosol] => ADP [cytosol] + D-Glucose [cytosol] + H+ [cytosol] + Phosphate [cytosol]
   Genes: CLOINNGCF_020709315_03195 or (CLOINNGCF_020709315_03590 and CLOINNGCF_020709315_03595 and CLOINNGCF_020709315_05850)

39. D-glucose transport via PEP:Pyr PTS
   D-Glucose [extracellular space] + Phosphoenolpyruvate [cytosol] => D-Glucose 6-phosphate [cytosol] + Pyruvate [cytosol]
   Genes: CLOINNGCF_020709315_10115 or CLOINNGCF_020709315_12160 or CLOINNGCF_020709315_20215 or CLOINNGCF_020709315_21140 or (CLOINNGCF_020709315_08125 and CLOINNGCF_020709315_09805) or (CLOINNGCF_020709315_04450 and CLOINNGCF_020709315_10105 and CLOINNGCF_020709315_15545) or (CLOINNGCF_020709315_04450 and CLOINNGCF_020709315_15545 and CLOINNGCF_020709315_21060) or (CLOINNGCF_020709315_04450 and CLOINNGCF_020709315_15545 and CLOINNGCF_020709315_21065) or (CLOINNGCF_020709315_04450 and CLOINNGCF_020709315_15545 and CLOINNGCF_020709315_21070) or (CLOINNGCF_020709315_04450 and CLOINNGCF_020709315_10105 and CLOINNGCF_020709315_15545 and CLOINNGCF_020709315_20480) or (CLOINNGCF_020709315_04450 and CLOINNGCF_020709315_15545 and CLOINNGCF_020709315_20480 and CLOINNGCF_020709315_21080)

40. L-glutamine transport via ABC system, EC 3.6.3.21
   ATP [cytosol] + L-Glutamine [extracellular space] + H2O [cytosol] => ADP [cytosol] + L-Glutamine [cytosol] + H+ [cytosol] + Phosphate [cytosol]
   Genes: CLOINNGCF_020709315_09265 or CLOINNGCF_020709315_12220 or CLOINNGCF_020709315_14860 or CLOINNGCF_020709315_14865

41. L-glutamate transport via ABC system, EC 3.6.3.21
   ATP [cytosol] + L-Glutamate [extracellular space] + H2O [cytosol] => ADP [cytosol] + L-Glutamate [cytosol] + H+ [cytosol] + Phosphate [cytosol]
   Genes: CLOINNGCF_020709315_09265 or CLOINNGCF_020709315_14860 or CLOINNGCF_020709315_14865 or (CLOINNGCF_020709315_09270 and CLOINNGCF_020709315_21105)

42. Na+/glutamate symport
   L-Glutamate [extracellular space] + Sodium [extracellular space] => L-Glutamate [cytosol] + Sodium [cytosol]
   Genes: CLOINNGCF_020709315_20260

43. Glycine betaine transport via ABC system
   ATP [cytosol] + Glycine betaine [extracellular space] + H2O [cytosol] => ADP [cytosol] + Glycine betaine [cytosol] + H+ [cytosol] + Phosphate [cytosol]
   Genes: CLOINNGCF_020709315_01745 or CLOINNGCF_020709315_16130 or (CLOINNGCF_020709315_16130 and CLOINNGCF_020709315_21635 and CLOINNGCF_020709315_21640)

44. Sn-Glycerol 3-phosphate transport via ABC system, EC 3.6.3.20
   ATP [cytosol] + Glycerol 3-phosphate [extracellular space] + H2O [cytosol] => ADP [cytosol] + Glycerol 3-phosphate [cytosol] + H+ [cytosol] + Phosphate [cytosol]
   Genes: CLOINNGCF_020709315_05850

45. Gly-Cys ABC transporters
   ATP [cytosol] + Gly-Cys [extracellular space] + H2O [cytosol] => ADP [cytosol] + Gly-Cys [cytosol] + Phosphate [cytosol]

46. Dipeptide transport via ABC system gly-gln
   ATP [cytosol] + Gly-Gln [extracellular space] + H2O [cytosol] => ADP [cytosol] + Gly-Gln [cytosol] + H+ [cytosol] + Phosphate [cytosol]

47. Tripeptide transport
   ATP [cytosol] + Glycine-glycine-glutamine tripeptide [extracellular space] + H2O [cytosol] => ADP [cytosol] + Glycine-glycine-glutamine tripeptide [cytosol] + H+ [cytosol] + Phosphate [cytosol]

48. Gly-Leu ABC transporters
   ATP [cytosol] + Gly-Leu [extracellular space] + H2O [cytosol] => ADP [cytosol] + Gly-Leu [cytosol] + Phosphate [cytosol]

49. Dipeptide transport via ABC system gly-met
   ATP [cytosol] + Gly-Met [extracellular space] + H2O [cytosol] => ADP [cytosol] + Gly-Met [cytosol] + H+ [cytosol] + Phosphate [cytosol]

50. Gly-Phe ABC transporters
   ATP [cytosol] + Gly-Phe [extracellular space] + H2O [cytosol] => ADP [cytosol] + Gly-Phe [cytosol] + Phosphate [cytosol]

51. Gly-Try ABC transporters
   ATP [cytosol] + Gly-Tyr [extracellular space] + H2O [cytosol] => ADP [cytosol] + Gly-Tyr [cytosol] + Phosphate [cytosol]

52. Glutathione transport
   ATP [cytosol] + Reduced glutathione [extracellular space] + H2O [cytosol] => ADP [cytosol] + Reduced glutathione [cytosol] + H+ [cytosol] + Phosphate [cytosol]
   Genes: CLOINNGCF_020709315_12220 or CLOINNGCF_020709315_15520 or CLOINNGCF_020709315_21105

53. H2s transport (diffusion)
   Hydrogen sulfide [cytosol] <=> Hydrogen sulfide [extracellular space]
   Genes: none (spontaneous)

54. L-histidine transport via ABC system, EC 3.6.3.21
   ATP [cytosol] + H2O [cytosol] + L-Histidine [extracellular space] => ADP [cytosol] + H+ [cytosol] + L-Histidine [cytosol] + Phosphate [cytosol]
   Genes: CLOINNGCF_020709315_09265 or CLOINNGCF_020709315_14860 or CLOINNGCF_020709315_14865

55. Hydroquinone transport inout via proton symport
   H+ [extracellular space] + Hydroquinone [extracellular space] <=> H+ [cytosol] + Hydroquinone [cytosol]

56. L-isoleucine transport via ABC system
   ATP [cytosol] + H2O [cytosol] + L-Isoleucine [extracellular space] => ADP [cytosol] + H+ [cytosol] + L-Isoleucine [cytosol] + Phosphate [cytosol]
   Genes: CLOINNGCF_020709315_09265 or CLOINNGCF_020709315_14860 or CLOINNGCF_020709315_14865 or (CLOINNGCF_020709315_05485 and CLOINNGCF_020709315_05490 and CLOINNGCF_020709315_05495 and CLOINNGCF_020709315_05500 and CLOINNGCF_020709315_05505)

57. L isoleucine reversible transport via proton symport
   H+ [extracellular space] + L-Isoleucine [extracellular space] => H+ [cytosol] + L-Isoleucine [cytosol]
   Genes: CLOINNGCF_020709315_03205 or CLOINNGCF_020709315_19950 or (CLOINNGCF_020709315_03205 and CLOINNGCF_020709315_03210)

58. Inositol transport in via ABC transport
   ATP [cytosol] + H2O [cytosol] + Myo-Inositol [extracellular space] => ADP [cytosol] + H+ [cytosol] + Myo-Inositol [cytosol] + Phosphate [cytosol]
   Genes: CLOINNGCF_020709315_03195

59. Potassium ABC transporter, EC 3.6.3.10, 3.6.3.12
   ATP [cytosol] + H2O [cytosol] + Potassium [extracellular space] => ADP [cytosol] + H+ [cytosol] + Potassium [cytosol] + Phosphate [cytosol]
   Genes: CLOINNGCF_020709315_07415 or (CLOINNGCF_020709315_07420 and CLOINNGCF_020709315_07425)

60. Potassium transport via uniport (facilitated diffusion)
   Potassium [extracellular space] <=> Potassium [cytosol]
   Genes: CLOINNGCF_020709315_06385 or CLOINNGCF_020709315_07450 or (CLOINNGCF_020709315_07440 and CLOINNGCF_020709315_07445)

61. L-leucine transport via ABC system
   ATP [cytosol] + H2O [cytosol] + L-Leucine [extracellular space] => ADP [cytosol] + H+ [cytosol] + L-Leucine [cytosol] + Phosphate [cytosol]
   Genes: CLOINNGCF_020709315_09265 or CLOINNGCF_020709315_14860 or CLOINNGCF_020709315_14865 or (CLOINNGCF_020709315_05485 and CLOINNGCF_020709315_05490 and CLOINNGCF_020709315_05495 and CLOINNGCF_020709315_05500 and CLOINNGCF_020709315_05505)

62. L leucine reversible transport via proton symport
   H+ [extracellular space] + L-Leucine [extracellular space] => H+ [cytosol] + L-Leucine [cytosol]
   Genes: CLOINNGCF_020709315_03205 or CLOINNGCF_020709315_19950 or (CLOINNGCF_020709315_03205 and CLOINNGCF_020709315_03210)

63. Tripeptide transport
   ATP [cytosol] + H2O [cytosol] + Lysine-glutamine-glycine tripeptide [extracellular space] => ADP [cytosol] + H+ [cytosol] + Lysine-glutamine-glycine tripeptide [cytosol] + Phosphate [cytosol]

64. MALTHPabc
   ATP [cytosol] + H2O [cytosol] + Maltoheptaose [extracellular space] => ADP [cytosol] + H+ [cytosol] + Maltoheptaose [cytosol] + Phosphate [cytosol]
   Genes: CLOINNGCF_020709315_03195

65. Maltohexaose transport via ABC system
   ATP [cytosol] + H2O [cytosol] + Maltohexaose [extracellular space] => ADP [cytosol] + H+ [cytosol] + Maltohexaose [cytosol] + Phosphate [cytosol]
   Genes: CLOINNGCF_020709315_03325

66. Maltotriose transport via ABC system, EC 3.6.3
   ATP [cytosol] + H2O [cytosol] + Maltotriose [extracellular space] => ADP [cytosol] + H+ [cytosol] + Maltotriose [cytosol] + Phosphate [cytosol]
   Genes: CLOINNGCF_020709315_03325

67. Maltose transport via ABC system, EC 3.6.3.19
   ATP [cytosol] + H2O [cytosol] + Maltose [extracellular space] => ADP [cytosol] + H+ [cytosol] + Maltose [cytosol] + Phosphate [cytosol]
   Genes: CLOINNGCF_020709315_03195 or CLOINNGCF_020709315_03310 or CLOINNGCF_020709315_03325 or (CLOINNGCF_020709315_03590 and CLOINNGCF_020709315_03595 and CLOINNGCF_020709315_05850)

68. Maltose transport via PEP:Pyr PTS
   Maltose [extracellular space] + Phosphoenolpyruvate [cytosol] => Maltose 6'-phosphate [cytosol] + Pyruvate [cytosol]
   Genes: (CLOINNGCF_020709315_08125 and CLOINNGCF_020709315_09805) or (CLOINNGCF_020709315_00705 and CLOINNGCF_020709315_04450 and CLOINNGCF_020709315_15545) or (CLOINNGCF_020709315_04450 and CLOINNGCF_020709315_15545 and CLOINNGCF_020709315_20480 and CLOINNGCF_020709315_21080)

69. Malate HNa lactate antiporter
   2 H+ [extracellular space] + L-Lactate [cytosol] + L-Malate [extracellular space] + Sodium [cytosol] => 2 H+ [cytosol] + L-Lactate [extracellular space] + L-Malate [cytosol] + Sodium [extracellular space]
   Genes: CLOINNGCF_020709315_20350

70. Na+/malate symporter
   L-Malate [extracellular space] + Sodium [extracellular space] => L-Malate [periplasm] + Sodium [periplasm]

71. D-mannose transport via PEP:Pyr PTS
   D-Mannose [extracellular space] + Phosphoenolpyruvate [cytosol] => D-Mannose 6-phosphate [cytosol] + Pyruvate [cytosol]
   Genes: (CLOINNGCF_020709315_00555 and CLOINNGCF_020709315_14790) or (CLOINNGCF_020709315_05360 and CLOINNGCF_020709315_05940) or (CLOINNGCF_020709315_05390 and CLOINNGCF_020709315_05945) or (CLOINNGCF_020709315_04450 and CLOINNGCF_020709315_15545 and CLOINNGCF_020709315_17240) or (CLOINNGCF_020709315_04450 and CLOINNGCF_020709315_15545 and CLOINNGCF_020709315_21060) or (CLOINNGCF_020709315_04450 and CLOINNGCF_020709315_15545 and CLOINNGCF_020709315_21065) or (CLOINNGCF_020709315_04450 and CLOINNGCF_020709315_15545 and CLOINNGCF_020709315_21070) or (CLOINNGCF_020709315_07060 and CLOINNGCF_020709315_16230 and CLOINNGCF_020709315_16235) or (CLOINNGCF_020709315_04450 and CLOINNGCF_020709315_05940 and CLOINNGCF_020709315_15545 and CLOINNGCF_020709315_20480) or (CLOINNGCF_020709315_08470 and CLOINNGCF_020709315_09720 and CLOINNGCF_020709315_10055 and CLOINNGCF_020709315_16905) or (CLOINNGCF_020709315_13195 and CLOINNGCF_020709315_16275 and CLOINNGCF_020709315_17005 and CLOINNGCF_020709315_20435) or (CLOINNGCF_020709315_21160 and CLOINNGCF_020709315_21170 and CLOINNGCF_020709315_21175 and CLOINNGCF_020709315_21180)

72. L-Methionine S-oxide transport via ABC system
   ATP [cytosol] + H2O [cytosol] + L-Methionine Sulfoxide [extracellular space] => ADP [cytosol] + H+ [cytosol] + L-Methionine Sulfoxide [cytosol] + Phosphate [cytosol]
   Genes: CLOINNGCF_020709315_06955

73. L-Methionine R-oxide transport via ABC system
   ATP [cytosol] + H2O [cytosol] + L-methionine-R-sulfoxide [extracellular space] => ADP [cytosol] + H+ [cytosol] + L-methionine-R-sulfoxide [cytosol] + Phosphate [cytosol]
   Genes: CLOINNGCF_020709315_06955

74. L methionine S oxide transport via ABC system
   ATP [cytosol] + H2O [cytosol] + L Methionine S oxide [extracellular space] => ADP [cytosol] + H+ [cytosol] + L Methionine S oxide [cytosol] + Phosphate [cytosol]
   Genes: CLOINNGCF_020709315_06965 or CLOINNGCF_020709315_09265

75. L-methionine transport via ABC system
   ATP [cytosol] + H2O [cytosol] + L-Methionine [extracellular space] => ADP [cytosol] + H+ [cytosol] + L-Methionine [cytosol] + Phosphate [cytosol]
   Genes: CLOINNGCF_020709315_04505 or CLOINNGCF_020709315_06965 or CLOINNGCF_020709315_09265 or CLOINNGCF_020709315_14860 or CLOINNGCF_020709315_14865 or (CLOINNGCF_020709315_04505 and CLOINNGCF_020709315_06955) or (CLOINNGCF_020709315_06960 and CLOINNGCF_020709315_06965)

76. Magnesium transport in/out via permease (no H+)
   Magnesium [cytosol] <=> Magnesium [extracellular space]
   Genes: CLOINNGCF_020709315_02175 or CLOINNGCF_020709315_07360 or CLOINNGCF_020709315_09030 or CLOINNGCF_020709315_09440 or CLOINNGCF_020709315_12105

77. Mannitol transport via PEP:Pyr PTS
   D-Mannitol [extracellular space] + Phosphoenolpyruvate [cytosol] => D-Mannitol 1-phosphate [cytosol] + Pyruvate [cytosol]
   Genes: CLOINNGCF_020709315_10215 or (CLOINNGCF_020709315_04450 and CLOINNGCF_020709315_15545) or (CLOINNGCF_020709315_04450 and CLOINNGCF_020709315_10215 and CLOINNGCF_020709315_15545) or (CLOINNGCF_020709315_00210 and CLOINNGCF_020709315_04450 and CLOINNGCF_020709315_10210 and CLOINNGCF_020709315_15545)

78. Manganese transport via ABC system, EC 3.6.3.35
   ATP [cytosol] + H2O [cytosol] + Manganese [extracellular space] => ADP [cytosol] + H+ [cytosol] + Manganese [cytosol] + Phosphate [cytosol]
   Genes: CLOINNGCF_020709315_01535 or CLOINNGCF_020709315_04320

79. Methanesulfonate transport via ABC system
   ATP [cytosol] + H2O [cytosol] + Methanesulfonate [extracellular space] => ADP [cytosol] + H+ [cytosol] + Methanesulfonate [cytosol] + Phosphate [cytosol]
   Genes: CLOINNGCF_020709315_21270

80. Sodium proton antiporter (H:NA is 2)
   2 H+ [extracellular space] + Sodium [cytosol] => 2 H+ [cytosol] + Sodium [extracellular space]
   Genes: CLOINNGCF_020709315_08915

81. Phosphate transport via ABC system, EC 3.6.3.27
   ATP [cytosol] + H2O [cytosol] + Phosphate [extracellular space] => ADP [cytosol] + H+ [cytosol] + 2 Phosphate [cytosol]
   Genes: CLOINNGCF_020709315_15055 or CLOINNGCF_020709315_16800 or CLOINNGCF_020709315_18660 or CLOINNGCF_020709315_18665 or CLOINNGCF_020709315_18670 or (CLOINNGCF_020709315_18660 and CLOINNGCF_020709315_18675)

82. Tripeptide Opp3 transport
   ATP [cytosol] + H2O [cytosol] + Proline-histidine-glutamine tripeptide [extracellular space] => ADP [cytosol] + H+ [cytosol] + Phosphate [cytosol] + Proline-histidine-glutamine tripeptide [cytosol]
   Genes: CLOINNGCF_020709315_05465

83. L-proline transport via ABC system
   ATP [cytosol] + H2O [cytosol] + L-Proline [extracellular space] => ADP [cytosol] + H+ [cytosol] + Phosphate [cytosol] + L-Proline [cytosol]
   Genes: CLOINNGCF_020709315_09265 or CLOINNGCF_020709315_14860 or CLOINNGCF_020709315_14865 or CLOINNGCF_020709315_16130 or (CLOINNGCF_020709315_08080 and CLOINNGCF_020709315_16135)

84. Putrescine transport via ABC system, EC 3.6.3.31
   ATP [cytosol] + H2O [cytosol] + Putrescine [extracellular space] => ADP [cytosol] + H+ [cytosol] + Phosphate [cytosol] + Putrescine [cytosol]
   Genes: CLOINNGCF_020709315_06325 or CLOINNGCF_020709315_20285 or (CLOINNGCF_020709315_15945 and CLOINNGCF_020709315_20185) or (CLOINNGCF_020709315_15945 and CLOINNGCF_020709315_20285) or (CLOINNGCF_020709315_15935 and CLOINNGCF_020709315_15940 and CLOINNGCF_020709315_15945)

85. Agmatine/putrescine antiporter (periplasm)
   Agmatine [periplasm] + Putrescine [cytosol] <=> Agmatine [cytosol] + Putrescine [periplasm]

86. Raffinose transport in via proton symport
   H+ [extracellular space] + Raffinose [extracellular space] => H+ [cytosol] + Raffinose [cytosol]

87. Riboflavin transport in via proton symport
   H+ [extracellular space] + Riboflavin C17H20N4O6 [extracellular space] => H+ [cytosol] + Riboflavin C17H20N4O6 [cytosol]
   Genes: CLOINNGCF_020709315_15875 or (CLOINNGCF_020709315_20240 and CLOINNGCF_020709315_20245 and CLOINNGCF_020709315_20250)

88. Salicin transport via PEP:Pyr PTS
   Phosphoenolpyruvate [cytosol] + Salicin [extracellular space] => Pyruvate [cytosol] + Salicin 6-phosphate [cytosol]
   Genes: CLOINNGCF_020709315_08125 or (CLOINNGCF_020709315_04450 and CLOINNGCF_020709315_15545) or (CLOINNGCF_020709315_04450 and CLOINNGCF_020709315_15545 and CLOINNGCF_020709315_20215)

89. Tripeptide transport
   ATP [cytosol] + H2O [cytosol] + Serine-glutamine-glycine tripeptide [extracellular space] => ADP [cytosol] + H+ [cytosol] + Phosphate [cytosol] + Serine-glutamine-glycine tripeptide [cytosol]
   Genes: CLOINNGCF_020709315_05465

90. Siderophore Mediated Iron Acquisition: Staphyloferrin B transport via ABC
   ATP [cytosol] + H2O [cytosol] + Iron bound extracellular staphyloferrin A [extracellular space] => ADP [cytosol] + Fe2+ [cytosol] + H+ [cytosol] + Phosphate [cytosol] + Staphyloferrin A [cytosol]
   Genes: CLOINNGCF_020709315_18055

91. Siderophore Mediated Iron Acquisition: Staphyloferrin A export
   ATP [cytosol] + H2O [cytosol] + Staphyloferrin A [cytosol] => ADP [cytosol] + H+ [cytosol] + Phosphate [cytosol] + Staphyloferrin A [extracellular space]
   Genes: CLOINNGCF_020709315_18055

92. STFRNAt
   Staphyloferrin A [cytosol] => Staphyloferrin A [extracellular space]
   Genes: CLOINNGCF_020709315_15910

93. Sulfate transport in via proton symport
   H+ [extracellular space] + Sulfate [extracellular space] => H+ [cytosol] + Sulfate [cytosol]
   Genes: CLOINNGCF_020709315_07465

94. Spermidine transport via ABC system, EC 3.6.3.31
   ATP [cytosol] + H2O [cytosol] + Spermidine [extracellular space] => ADP [cytosol] + H+ [cytosol] + Phosphate [cytosol] + Spermidine [cytosol]
   Genes: CLOINNGCF_020709315_06325 or CLOINNGCF_020709315_15935 or CLOINNGCF_020709315_15945 or (CLOINNGCF_020709315_15945 and CLOINNGCF_020709315_20185) or (CLOINNGCF_020709315_15945 and CLOINNGCF_020709315_20285)

95. Sucrose transport via PEP:Pyr PTS
   Phosphoenolpyruvate [cytosol] + Sucrose [extracellular space] => Pyruvate [cytosol] + Sucrose 6-phosphate [cytosol]
   Genes: (CLOINNGCF_020709315_04450 and CLOINNGCF_020709315_15545) or (CLOINNGCF_020709315_04450 and CLOINNGCF_020709315_10105 and CLOINNGCF_020709315_15545)

96. Sulfoacetate transport via ABC system
   ATP [cytosol] + H2O [cytosol] + Sulfoacetate [extracellular space] => ADP [cytosol] + H+ [cytosol] + Phosphate [cytosol] + Sulfoacetate [cytosol]
   Genes: CLOINNGCF_020709315_21270

97. Sulfate transport via ABC system, EC 3.6.3.25
   ATP [cytosol] + H2O [cytosol] + Sulfate [extracellular space] => ADP [cytosol] + H+ [cytosol] + Phosphate [cytosol] + Sulfate [cytosol]
   Genes: CLOINNGCF_020709315_06325 or CLOINNGCF_020709315_08535 or CLOINNGCF_020709315_20285

98. Sulfur diffusion
   Sulfur [extracellular space] <=> Sulfur [cytosol]
   Genes: none (spontaneous)

99. Trehalose transport via PEP:Pyr PTS, EC 2.7.1.69
   Phosphoenolpyruvate [cytosol] + Trehalose [extracellular space] => Pyruvate [cytosol] + Alpha,alpha'-Trehalose 6-phosphate [cytosol]
   Genes: CLOINNGCF_020709315_04450 and CLOINNGCF_020709315_15545

100. Uracil transport in via proton symport
   H+ [extracellular space] + Uracil [extracellular space] => H+ [cytosol] + Uracil [cytosol]
   Genes: CLOINNGCF_020709315_07800

101. L-valine transport via ABC system
   ATP [cytosol] + H2O [cytosol] + L-Valine [extracellular space] => ADP [cytosol] + H+ [cytosol] + Phosphate [cytosol] + L-Valine [cytosol]
   Genes: CLOINNGCF_020709315_09265 or CLOINNGCF_020709315_14860 or CLOINNGCF_020709315_14865 or (CLOINNGCF_020709315_05485 and CLOINNGCF_020709315_05490 and CLOINNGCF_020709315_05495 and CLOINNGCF_020709315_05500 and CLOINNGCF_020709315_05505)

102. L valine reversible transport via proton symport
   H+ [extracellular space] + L-Valine [extracellular space] => H+ [cytosol] + L-Valine [cytosol]
   Genes: CLOINNGCF_020709315_03205 or CLOINNGCF_020709315_19950 or (CLOINNGCF_020709315_03205 and CLOINNGCF_020709315_03210)

103. Xanthine transport in via proton symport
   H+ [extracellular space] + Xanthine [extracellular space] => H+ [cytosol] + Xanthine [cytosol]
   Genes: CLOINNGCF_020709315_01515

104. D-xylose transport via ABC system
   ATP [cytosol] + H2O [cytosol] + D-Xylose [extracellular space] => ADP [cytosol] + H+ [cytosol] + Phosphate [cytosol] + D-Xylose [cytosol]
   Genes: (CLOINNGCF_020709315_11275 and CLOINNGCF_020709315_11285) or (CLOINNGCF_020709315_15525 and CLOINNGCF_020709315_15530 and CLOINNGCF_020709315_15535)

105. D-xylose transport in via proton symport
   H+ [extracellular space] + D-Xylose [extracellular space] => H+ [cytosol] + D-Xylose [cytosol]
   Genes: CLOINNGCF_020709315_03305

106. Zinc transport via ABC system, EC 3.6.3.5
   ATP [cytosol] + H2O [cytosol] + Zinc [extracellular space] => ADP [cytosol] + H+ [cytosol] + Phosphate [cytosol] + Zinc [cytosol]
   Genes: CLOINNGCF_020709315_02140 or CLOINNGCF_020709315_02505 or CLOINNGCF_020709315_06840 or CLOINNGCF_020709315_10250 or CLOINNGCF_020709315_17515 or (CLOINNGCF_020709315_02650 and CLOINNGCF_020709315_06840) or (CLOINNGCF_020709315_10250 and CLOINNGCF_020709315_15515)

107. Facilitated diffusion
   Folate [extracellular space] => Folate [cytosol]
   Genes: CLOINNGCF_020709315_20240 and CLOINNGCF_020709315_20245 and CLOINNGCF_020709315_20250

108. Acetoin transport via ABC system
   R Acetoin [extracellular space] + ATP [cytosol] + H2O [cytosol] => R Acetoin [cytosol] + ADP [cytosol] + H+ [cytosol] + Phosphate [cytosol]
   Genes: CLOINNGCF_020709315_02095 or (CLOINNGCF_020709315_00740 and CLOINNGCF_020709315_12010 and CLOINNGCF_020709315_12675)

109. Acetoin efflux  via ABC system
   R Acetoin [cytosol] + ATP [cytosol] + H2O [cytosol] => R Acetoin [extracellular space] + ADP [cytosol] + H+ [cytosol] + Phosphate [cytosol]
   Genes: CLOINNGCF_020709315_00740 and CLOINNGCF_020709315_12010 and CLOINNGCF_020709315_12675

110. Choline transport via ABC system
   ATP [cytosol] + Choline [extracellular space] + H2O [cytosol] => ADP [cytosol] + Choline [cytosol] + H+ [cytosol] + Phosphate [cytosol]
   Genes: CLOINNGCF_020709315_01745 or CLOINNGCF_020709315_16130 or (CLOINNGCF_020709315_16130 and CLOINNGCF_020709315_21635 and CLOINNGCF_020709315_21640)

111. T00114b
   ATP [cytosol] + Choline [cytosol] + H2O [cytosol] => ADP [cytosol] + Choline [extracellular space] + H+ [cytosol] + Phosphate [cytosol]

112. Cobalt (Co+2) transport via diffusion (extracellular to cytoplasm)
   Co2+ [cytosol] <=> Co2+ [extracellular space]
   Genes: CLOINNGCF_020709315_02175 or CLOINNGCF_020709315_07360 or CLOINNGCF_020709315_09030

113. Cobalt transport via ABC system
   ATP [cytosol] + Co2+ [extracellular space] + H2O [cytosol] => ADP [cytosol] + Co2+ [cytosol] + H+ [cytosol] + Phosphate [cytosol]
   Genes: CLOINNGCF_020709315_03745 or (CLOINNGCF_020709315_10250 and CLOINNGCF_020709315_15515) or (CLOINNGCF_020709315_20240 and CLOINNGCF_020709315_20245 and CLOINNGCF_020709315_20250)

114. Copper transport via ABC system, EC 3.6.3.4
   ATP [cytosol] + Copper [extracellular space] + H2O [cytosol] => ADP [cytosol] + Copper [cytosol] + H+ [cytosol] + Phosphate [cytosol]
   Genes: CLOINNGCF_020709315_03450 or CLOINNGCF_020709315_21025

115. Copper export via ATPase, EC 3.6.3.4
   ATP [cytosol] + Copper [cytosol] + H2O [cytosol] => ADP [cytosol] + Copper [extracellular space] + H+ [cytosol] + Phosphate [cytosol]
   Genes: CLOINNGCF_020709315_06255 or CLOINNGCF_020709315_21025

116. D-methionine transport via ABC system
   ATP [cytosol] + H2O [cytosol] + D-Methionine [extracellular space] => ADP [cytosol] + H+ [cytosol] + D-Methionine [cytosol] + Phosphate [cytosol]
   Genes: CLOINNGCF_020709315_04505 or CLOINNGCF_020709315_06965 or CLOINNGCF_020709315_09265 or (CLOINNGCF_020709315_04505 and CLOINNGCF_020709315_06955) or (CLOINNGCF_020709315_04520 and CLOINNGCF_020709315_06955) or (CLOINNGCF_020709315_06960 and CLOINNGCF_020709315_06965)

117. Methionine antiporter
   H+ [extracellular space] + D-Methionine [cytosol] => H+ [cytosol] + D-Methionine [extracellular space]
   Genes: CLOINNGCF_020709315_13275

118. Nickel transport via ABC system, EC 3.6.3.24
   ATP [cytosol] + H2O [cytosol] + Nickel [extracellular space] => ADP [cytosol] + H+ [cytosol] + Nickel [cytosol] + Phosphate [cytosol]
   Genes: CLOINNGCF_020709315_02505 or CLOINNGCF_020709315_04520 or CLOINNGCF_020709315_10250 or (CLOINNGCF_020709315_10250 and CLOINNGCF_020709315_15515)

119. Nickel transport in/out via permease(noH+)
   Nickel [cytosol] <=> Nickel [extracellular space]
   Genes: CLOINNGCF_020709315_07360

120. D-ribose transport via ABC system, EC 3.6.3.17
   ATP [cytosol] + H2O [cytosol] + D-Ribose [extracellular space] => ADP [cytosol] + H+ [cytosol] + Phosphate [cytosol] + D-Ribose [cytosol]
   Genes: CLOINNGCF_020709315_02650 or CLOINNGCF_020709315_03195 or CLOINNGCF_020709315_11285 or (CLOINNGCF_020709315_08090 and CLOINNGCF_020709315_11285) or (CLOINNGCF_020709315_11280 and CLOINNGCF_020709315_11285) or (CLOINNGCF_020709315_03590 and CLOINNGCF_020709315_03595 and CLOINNGCF_020709315_05850) or (CLOINNGCF_020709315_05865 and CLOINNGCF_020709315_11275 and CLOINNGCF_020709315_11285)

121. D ribose transport out via ABC system
   ATP [cytosol] + H2O [cytosol] + D-Ribose [cytosol] => ADP [cytosol] + H+ [cytosol] + Phosphate [cytosol] + D-Ribose [extracellular space]
   Genes: CLOINNGCF_020709315_08090 and CLOINNGCF_020709315_11285

Boundary reactions, extracellular space, both ways: 4-Hydroxy-benzyl alcohol; L Arabinitol; Coenzyme A.

Genes: CLOINNGCF_020709315_10105, CLOINNGCF_020709315_04450, CLOINNGCF_020709315_15545, CLOINNGCF_020709315_20480, CLOINNGCF_020709315_02095, CLOINNGCF_020709315_00740, CLOINNGCF_020709315_12010, CLOINNGCF_020709315_12675, CLOINNGCF_020709315_09265, CLOINNGCF_020709315_14860, CLOINNGCF_020709315_14865, CLOINNGCF_020709315_05485, CLOINNGCF_020709315_05490, CLOINNGCF_020709315_05495, CLOINNGCF_020709315_05500, CLOINNGCF_020709315_05505, CLOINNGCF_020709315_08125, CLOINNGCF_020709315_20215, CLOINNGCF_020709315_03590, CLOINNGCF_020709315_03595, CLOINNGCF_020709315_03305, CLOINNGCF_020709315_00525, CLOINNGCF_020709315_00530, CLOINNGCF_020709315_09270, CLOINNGCF_020709315_21105, CLOINNGCF_020709315_14825, CLOINNGCF_020709315_20240, CLOINNGCF_020709315_20245, CLOINNGCF_020709315_20250, CLOINNGCF_020709315_07805, CLOINNGCF_020709315_02140, CLOINNGCF_020709315_01745, CLOINNGCF_020709315_16130, CLOINNGCF_020709315_21635, CLOINNGCF_020709315_21640, CLOINNGCF_020709315_02175, CLOINNGCF_020709315_07360, CLOINNGCF_020709315_09030, CLOINNGCF_020709315_03745, CLOINNGCF_020709315_10250, CLOINNGCF_020709315_15515, CLOINNGCF_020709315_12220, CLOINNGCF_020709315_03450, CLOINNGCF_020709315_21025, CLOINNGCF_020709315_06255, CLOINNGCF_020709315_02160, CLOINNGCF_020709315_12545, CLOINNGCF_020709315_05405, CLOINNGCF_020709315_05465, CLOINNGCF_020709315_05470, CLOINNGCF_020709315_05475, CLOINNGCF_020709315_02540, CLOINNGCF_020709315_05050, CLOINNGCF_020709315_07015, CLOINNGCF_020709315_18055, CLOINNGCF_020709315_21050, CLOINNGCF_020709315_07020, CLOINNGCF_020709315_01525, CLOINNGCF_020709315_01530, CLOINNGCF_020709315_01535, CLOINNGCF_020709315_20285, CLOINNGCF_020709315_03000, CLOINNGCF_020709315_09585, CLOINNGCF_020709315_10685, CLOINNGCF_020709315_00555, CLOINNGCF_020709315_14790, CLOINNGCF_020709315_05940, CLOINNGCF_020709315_05945, CLOINNGCF_020709315_16335, CLOINNGCF_020709315_16340, CLOINNGCF_020709315_03005, CLOINNGCF_020709315_06770, CLOINNGCF_020709315_21060, CLOINNGCF_020709315_21065, CLOINNGCF_020709315_21070, CLOINNGCF_020709315_07060, CLOINNGCF_020709315_16230, CLOINNGCF_020709315_16235, CLOINNGCF_020709315_08470, CLOINNGCF_020709315_09720, CLOINNGCF_020709315_10055, CLOINNGCF_020709315_16905, CLOINNGCF_020709315_13195, CLOINNGCF_020709315_16275, CLOINNGCF_020709315_17005, CLOINNGCF_020709315_20435, CLOINNGCF_020709315_21160, CLOINNGCF_020709315_21170, CLOINNGCF_020709315_21175, CLOINNGCF_020709315_21180, CLOINNGCF_020709315_16900, CLOINNGCF_020709315_20545, CLOINNGCF_020709315_20555, CLOINNGCF_020709315_00340, CLOINNGCF_020709315_05755, CLOINNGCF_020709315_06575, CLOINNGCF_020709315_00765, CLOINNGCF_020709315_06580, CLOINNGCF_020709315_16760, CLOINNGCF_020709315_05745, CLOINNGCF_020709315_03195, CLOINNGCF_020709315_05850, CLOINNGCF_020709315_10115, CLOINNGCF_020709315_12160, CLOINNGCF_020709315_21140, CLOINNGCF_020709315_09805, CLOINNGCF_020709315_21080, CLOINNGCF_020709315_20260, CLOINNGCF_020709315_15520, CLOINNGCF_020709315_03205, CLOINNGCF_020709315_19950, CLOINNGCF_020709315_03210, CLOINNGCF_020709315_07415, CLOINNGCF_020709315_07420, CLOINNGCF_020709315_07425, CLOINNGCF_020709315_06385, CLOINNGCF_020709315_07450, CLOINNGCF_020709315_07440, CLOINNGCF_020709315_07445, CLOINNGCF_020709315_03325, CLOINNGCF_020709315_03310, CLOINNGCF_020709315_00705, CLOINNGCF_020709315_20350, CLOINNGCF_020709315_05360, CLOINNGCF_020709315_05390, CLOINNGCF_020709315_17240, CLOINNGCF_020709315_04505, CLOINNGCF_020709315_06965, CLOINNGCF_020709315_06955, CLOINNGCF_020709315_04520, CLOINNGCF_020709315_06960, CLOINNGCF_020709315_13275, CLOINNGCF_020709315_09440, CLOINNGCF_020709315_12105, CLOINNGCF_020709315_10215, CLOINNGCF_020709315_00210, CLOINNGCF_020709315_10210, CLOINNGCF_020709315_04320, CLOINNGCF_020709315_21270, CLOINNGCF_020709315_08915, CLOINNGCF_020709315_02505, CLOINNGCF_020709315_15055, CLOINNGCF_020709315_16800, CLOINNGCF_020709315_18660, CLOINNGCF_020709315_18665, CLOINNGCF_020709315_18670, CLOINNGCF_020709315_18675, CLOINNGCF_020709315_08080, CLOINNGCF_020709315_16135, CLOINNGCF_020709315_06325, CLOINNGCF_020709315_15945, CLOINNGCF_020709315_20185, CLOINNGCF_020709315_15935, CLOINNGCF_020709315_15940, CLOINNGCF_020709315_15875, CLOINNGCF_020709315_02650, CLOINNGCF_020709315_11285, CLOINNGCF_020709315_08090, CLOINNGCF_020709315_11280, CLOINNGCF_020709315_05865, CLOINNGCF_020709315_11275, CLOINNGCF_020709315_07465, CLOINNGCF_020709315_15910, CLOINNGCF_020709315_08535, CLOINNGCF_020709315_07800, CLOINNGCF_020709315_01515, CLOINNGCF_020709315_15525, CLOINNGCF_020709315_15530, CLOINNGCF_020709315_15535, CLOINNGCF_020709315_06840, CLOINNGCF_020709315_17515

Subsystem: Transport